Atrazine degradation in Lactobacillus taiwanensis
Subsystem of Lactobacillus taiwanensis strain 601y (Tjmoutinho/Lactobacillus), a genome-scale metabolic model of Lactobacillus taiwanensis. It holds 4 reactions and 3 genes.
The model file names no subsystems; reactions are grouped by the subsystem or pathway that their identifiers have in BiGG, VMH, KEGG or MetaCyc, so a group may be only a fragment of its pathway.

1. rxn04779, EC 3.5.4.-
   H2O + H+ + Cyromazine ⇌ NH3 + N-Cyclopropylammeline  (cytosol)
   Genes: 508451_._7_._peg_._826

2. rxn04780, EC 3.5.4.-
   H2O + H+ + N-Cyclopropylammeline ⇌ NH3 + N-Cyclopropylammelide  (cytosol)
   Genes: 508451_._7_._peg_._826

3. rxn04781, EC 3.5.4.-
   H2O + H+ + N-Cyclopropylammelide ⇌ Cyanuric acid + Cyclopropylamine  (cytosol)
   Genes: 508451_._7_._peg_._826

4. biuret amidohydrolase, EC 3.5.1.84
   H2O + Biuret ⇌ NH3 + Allophanate  (cytosol)
   Genes: 508451_._7_._peg_._1150 or 508451_._7_._peg_._153

Genes: 508451_._7_._peg_._826, 508451_._7_._peg_._1150, 508451_._7_._peg_._153